bin72.mdl (vicru93/Community-scale-metabolic-modelling-in-AD): Citrate cycle (TCA cycle)
Organism: an organism or community that the file does not name
12 reactions and 28 genes.
The model file names no subsystems; reactions are grouped by the subsystem or pathway that their identifiers have in BiGG, VMH, KEGG or MetaCyc, so a group may be only a fragment of its pathway.

1. (S)-malate:NAD+ oxidoreductase (rxn00248_c0), EC 1.1.1.299, 1.1.1.37
   NAD + L-Malate <=> NADH + Oxaloacetate + H+  (cytosol)
   Genes: bin72.fa_assembly.RAST.CDS.420 and bin72.fa_assembly.RAST.CDS.420_mRNA

2. acetyl-CoA:oxaloacetate C-acetyltransferase (thioester-hydrolysing) (rxn00256_c0), EC 2.3.3.16, 4.1.3.7, 2.3.3.1, 2.3.3.3
   H2O + Acetyl-CoA + Oxaloacetate => CoA + H+ + Citrate  (cytosol)
   Genes: bin72.fa_assembly.RAST.CDS.1854_mRNA and bin72.fa_assembly.RAST.CDS.1854

3. citrate hydro-lyase (cis-aconitate-forming) (rxn00974_c0), EC 4.2.1.4, 4.2.1.3
   Citrate <=> H2O + cis-Aconitate  (cytosol)
   Genes: bin72.fa_assembly.RAST.CDS.1856 and bin72.fa_assembly.RAST.CDS.1856_mRNA

4. isocitrate hydro-lyase (cis-aconitate-forming) (rxn01388_c0), EC 4.2.1.3
   Isocitrate <=> H2O + cis-Aconitate  (cytosol)
   Genes: bin72.fa_assembly.RAST.CDS.1856 and bin72.fa_assembly.RAST.CDS.1856_mRNA

5. Succinate:CoA ligase (ADP-forming) (rxn00285_c0), EC 6.2.1.5
   ATP + CoA + Succinate <=> ADP + Phosphate + Succinyl-CoA  (cytosol)
   Genes: bin72.fa_assembly.RAST.CDS.1241_mRNA and bin72.fa_assembly.RAST.CDS.1241

6. succinyl-CoA:enzyme N6-(dihydrolipoyl)lysine S-succinyltransferase (rxn01872_c0), EC 2.3.1.61
   Succinyl-CoA + Dihydrolipoamide <=> CoA + S-Succinyldihydrolipoamide  (cytosol)
   Genes: bin72.fa_assembly.RAST.CDS.257 and bin72.fa_assembly.RAST.CDS.257_mRNA and bin72.fa_assembly.RAST.CDS.1752_mRNA and bin72.fa_assembly.RAST.CDS.1752

7. 3-Carboxy-1-hydroxypropyl-ThPP:lipoamde (rxn02376_c0), EC 1.2.4.2
   Lipoamide + 3-Carboxy-1-hydroxypropyl-ThPP <=> TPP + S-Succinyldihydrolipoamide  (cytosol)
   Genes: bin72.fa_assembly.RAST.CDS.258 and bin72.fa_assembly.RAST.CDS.258_mRNA

8. 2-Oxoglutarate:Thiamin diphosphate 2-oxidoreductase(decarboxylating (rxn00441_c0), EC 1.2.4.2
   2-Oxoglutarate + TPP + H+ => CO2 + 3-Carboxy-1-hydroxypropyl-ThPP  (cytosol)
   Genes: bin72.fa_assembly.RAST.CDS.258 and bin72.fa_assembly.RAST.CDS.258_mRNA

9. (S)-malate hydro-lyase (fumarate-forming) (rxn00799_c0), EC 4.2.1.2
   L-Malate <=> H2O + Fumarate  (cytosol)
   Genes: (bin72.fa_assembly.RAST.CDS.383_mRNA and bin72.fa_assembly.RAST.CDS.1430 and bin72.fa_assembly.RAST.CDS.1430_mRNA and bin72.fa_assembly.RAST.CDS.383) or (bin72.fa_assembly.RAST.CDS.382 and bin72.fa_assembly.RAST.CDS.382_mRNA)

10. Isocitrate:NADP+ oxidoreductase (decarboxylating) (rxn01387_c0), EC 1.1.1.42
   NADP + Isocitrate <=> NADPH + H+ + Oxalosuccinate  (cytosol)
   Genes: bin72.fa_assembly.RAST.CDS.1855_mRNA and bin72.fa_assembly.RAST.CDS.1855

11. oxalosuccinate carboxy-lyase (2-oxoglutarate-forming) (rxn00199_c0), EC 4.1.1.-, 1.1.1.42
   H+ + Oxalosuccinate => CO2 + 2-Oxoglutarate  (cytosol)
   Genes: bin72.fa_assembly.RAST.CDS.1855_mRNA and bin72.fa_assembly.RAST.CDS.1855

12. 2-oxoglutarate:ferredoxin oxidoreductase (decarboxylating) (rxn14048_c0), EC 1.2.7.3
   CoA + 2-Oxoglutarate + 2 Oxidizedferredoxin => CO2 + H+ + Succinyl-CoA + 2 Reducedferredoxin  (cytosol)
   Genes: bin72.fa_assembly.RAST.CDS.474 and bin72.fa_assembly.RAST.CDS.2022 and bin72.fa_assembly.RAST.CDS.473 and bin72.fa_assembly.RAST.CDS.2021 and bin72.fa_assembly.RAST.CDS.2019 and bin72.fa_assembly.RAST.CDS.2018